One subsystem of 364 (emmaatlls/git_repository_emma), a genome-scale metabolic model of an organism or community that the file does not name: 4 reactions and 2 genes.
The model file names no subsystems; reactions are grouped by the subsystem or pathway that their identifiers have in BiGG, VMH, KEGG or MetaCyc, so a group may be only a fragment of its pathway.

1. Galactose-6-phosphate isomerase
   D-Galactose 6-phosphate <=> D-Tagatose 6-phosphate  (cytosol)
   MetaNetX MNXR99928

2. CT6PT
   CTP + D-Tagatose 6-phosphate => CDP + H+ + D-Tagatose 1,6-biphosphate  (cytosol)
   Genes: POLKBP_02723

3. UT6PT
   D-Tagatose 6-phosphate + UTP => H+ + D-Tagatose 1,6-biphosphate + UDP  (cytosol)
   Genes: POLKBP_02723

4. Aldose 1-epimerase (galactose), EC 5.1.3.3
   Beta D-Galactose => D-Galactose  (cytosol)
   Genes: POLKBP_01596
   Rhea 28675, 28676; MetaNetX MNXR99987

Genes: POLKBP_02723, POLKBP_01596

Subsystem: Galactose metabolism